Glycerophospholipid metabolism in Saccharomyces cerevisiae S288C
Subsystem of Model Exported from COBRA Toolbox (hongzhonglu/yeast_GEM_multi_omics_analysis), a genome-scale metabolic model of Saccharomyces cerevisiae S288C. It holds 106 reactions and 20 genes.

reaction | equation | compartment | EC | gene rule | PMID
r_0274: choline phosphate cytididyltransferase | choline phosphate + CTP + H+ => CDP-choline + diphosphate | cytoplasm | - | PCT1 [YGR202C] | -
r_0491: glycerol-3-phosphate dehydrogenase (NAD) | dihydroxyacetone phosphate + H+ + NADH => glycerol 3-phosphate + NAD | cytoplasm | - | GPD1 [YDL022W] or GPD2 [YOL059W] | -
r_0492: glycerol-3-phosphate dehydrogenase (NAD) | dihydroxyacetone phosphate + H+ + NADH => glycerol 3-phosphate + NAD | cytoplasm | - | GPD2 [YOL059W] | -
r_2324: acyl dhap reductase (16:0), ER membrane | H+ + NADPH + acylglycerone phosphate (16:0) => NADP(+) + 1-acyl-sn-glycerol 3-phosphate (16:0) | cytoplasm | - | AYR1 [YIL124W] | -
r_2325: acyl dhap reductase (16:1), ER membrane | H+ + NADPH + acylglycerone phosphate (16:1) => NADP(+) + 1-acyl-sn-glycerol 3-phosphate (16:1) | cytoplasm | - | AYR1 [YIL124W] | -
r_2326: acyl dhap reductase (18:0), ER membrane | H+ + NADPH + acylglycerone phosphate (18:0) => NADP(+) + 1-acyl-sn-glycerol 3-phosphate (18:0) | cytoplasm | - | AYR1 [YIL124W] | -
r_2327: acyl dhap reductase (18:1), ER membrane | H+ + NADPH + acylglycerone phosphate (18:1) => NADP(+) + 1-acyl-sn-glycerol 3-phosphate (18:1) | cytoplasm | - | AYR1 [YIL124W] | -
r_2328: acyl dhap reductase (16:0), lipid particle | H+ + acylglycerone phosphate (16:0) + NADPH => 1-acyl-sn-glycerol 3-phosphate (16:0) + NADP(+) | cytoplasm | - | AYR1 [YIL124W] | -
r_2329: acyl dhap reductase (16:1), lipid particle | H+ + acylglycerone phosphate (16:1) + NADPH => 1-acyl-sn-glycerol 3-phosphate (16:1) + NADP(+) | cytoplasm | - | AYR1 [YIL124W] | -
r_2330: acyl dhap reductase (18:0), lipid particle | H+ + acylglycerone phosphate (18:0) + NADPH => 1-acyl-sn-glycerol 3-phosphate (18:0) + NADP(+) | cytoplasm | - | AYR1 [YIL124W] | -
r_2331: acyl dhap reductase (18:1), lipid particle | H+ + acylglycerone phosphate (18:1) + NADPH => 1-acyl-sn-glycerol 3-phosphate (18:1) + NADP(+) | cytoplasm | - | AYR1 [YIL124W] | -
r_2432: CDP-diacylglycerol synthase (1-16:0, 2-16:1), ER membrane | H+ + phosphatidate (1-16:0, 2-16:1) + CTP <=> diphosphate + CDP-diacylglycerol (1-16:0, 2-16:1) | cytoplasm | - | CDS1 [YBR029C] | -
r_2446: PS synthase (1-16:0, 2-16:1), ER membrane | CDP-diacylglycerol (1-16:0, 2-16:1) + L-serine => 2 H+ + CMP + phosphatidyl-L-serine (1-16:0, 2-16:1) | cytoplasm | - | CHO1 [YER026C] | -
r_2433: CDP-diacylglycerol synthase (1-16:1, 2-16:1), ER membrane | H+ + phosphatidate (1-16:1, 2-16:1) + CTP <=> diphosphate + CDP-diacylglycerol (1-16:1, 2-16:1) | cytoplasm | - | CDS1 [YBR029C] | -
r_2447: PS synthase (1-16:1, 2-16:1), ER membrane | CDP-diacylglycerol (1-16:1, 2-16:1) + L-serine => 2 H+ + CMP + phosphatidyl-L-serine (1-16:1, 2-16:1) | cytoplasm | - | CHO1 [YER026C] | -
r_2434: CDP-diacylglycerol synthase (1-18:0, 2-16:1), ER membrane | H+ + phosphatidate (1-18:0, 2-16:1) + CTP <=> diphosphate + CDP-diacylglycerol (1-18:0, 2-16:1) | cytoplasm | - | CDS1 [YBR029C] | -
r_2448: PS synthase (1-18:0, 2-16:1), ER membrane | CDP-diacylglycerol (1-18:0, 2-16:1) + L-serine => 2 H+ + CMP + phosphatidyl-L-serine (1-18:0, 2-16:1) | cytoplasm | - | CHO1 [YER026C] | -
r_2436: CDP-diacylglycerol synthase (1-16:0, 2-18:1), ER membrane | H+ + phosphatidate (1-16:0, 2-18:1) + CTP <=> diphosphate + CDP-diacylglycerol (1-16:0, 2-18:1) | cytoplasm | - | CDS1 [YBR029C] | -
r_2450: PS synthase (1-16:0, 2-18:1), ER membrane | CDP-diacylglycerol (1-16:0, 2-18:1) + L-serine => 2 H+ + CMP + phosphatidyl-L-serine (1-16:0, 2-18:1) | cytoplasm | - | CHO1 [YER026C] | -
r_2440: CDP-diacylglycerol synthase (1-16:0, 2-16:1), mitochondrial membrane | phosphatidate (1-16:0, 2-16:1) + CTP + H+ <=> diphosphate + CDP-diacylglycerol (1-16:0, 2-16:1) | cytoplasm | - | CDS1 [YBR029C] | -
r_2551: CL synthase (1-16:0, 2-16:1, 3-18:1, 4-16:1), mitochondrial membrane | CDP-diacylglycerol (1-16:0, 2-16:1) + phosphatidylglycerol (1-18:1, 2-16:1) => 2 H+ + CMP + cardiolipin (1-16:0, 2-16:1, 3-18:1, 4-16:1) | cytoplasm | - | CRD1 [YDL142C] | -
r_2445: CDP-diacylglycerol synthase (1-16:1, 2-18:1), mitochondrial membrane | CTP + H+ + phosphatidate (1-16:1, 2-18:1) <=> diphosphate + CDP-diacylglycerol (1-16:1, 2-18:1) | cytoplasm | - | CDS1 [YBR029C] | -
r_2449: PS synthase (1-18:1, 2-16:1), ER membrane | CDP-diacylglycerol (1-18:1, 2-16:1) + L-serine => 2 H+ + CMP + phosphatidyl-L-serine (1-18:1, 2-16:1) | cytoplasm | - | CHO1 [YER026C] | -
r_2451: PS synthase (1-16:1, 2-18:1), ER membrane | CDP-diacylglycerol (1-16:1, 2-18:1) + L-serine => 2 H+ + CMP + phosphatidyl-L-serine (1-16:1, 2-18:1) | cytoplasm | - | CHO1 [YER026C] | -
r_2452: PS synthase (1-18:0, 2-18:1), ER membrane | CDP-diacylglycerol (1-18:0, 2-18:1) + L-serine => 2 H+ + CMP + phosphatidyl-L-serine (1-18:0, 2-18:1) | cytoplasm | - | CHO1 [YER026C] | -
r_2453: PS synthase (1-18:1, 2-18:1), ER membrane | CDP-diacylglycerol (1-18:1, 2-18:1) + L-serine => 2 H+ + CMP + phosphatidyl-L-serine (1-18:1, 2-18:1) | cytoplasm | - | CHO1 [YER026C] | -
r_2472: PS decarboxylase (1-16:0, 2-16:1), Golgi membrane | phosphatidyl-L-serine (1-16:0, 2-16:1) => CO2 + phosphatidylethanolamine (1-16:0, 2-16:1) | cytoplasm | - | PSD2 [YGR170W] | -
r_2473: PS decarboxylase (1-16:1, 2-16:1), Golgi membrane | phosphatidyl-L-serine (1-16:1, 2-16:1) => CO2 + phosphatidylethanolamine (1-16:1, 2-16:1) | cytoplasm | - | PSD2 [YGR170W] | -
r_2474: PS decarboxylase (1-18:0, 2-16:1), Golgi membrane | phosphatidyl-L-serine (1-18:0, 2-16:1) => CO2 + phosphatidylethanolamine (1-18:0, 2-16:1) | cytoplasm | - | PSD2 [YGR170W] | -
r_2475: PS decarboxylase (1-18:1, 2-16:1), Golgi membrane | phosphatidyl-L-serine (1-18:1, 2-16:1) => CO2 + phosphatidylethanolamine (1-18:1, 2-16:1) | cytoplasm | - | PSD2 [YGR170W] | -
r_2476: PS decarboxylase (1-16:0, 2-18:1), Golgi membrane | phosphatidyl-L-serine (1-16:0, 2-18:1) => CO2 + phosphatidylethanolamine (1-16:0, 2-18:1) | cytoplasm | - | PSD2 [YGR170W] | -
r_2477: PS decarboxylase (1-16:1, 2-18:1), Golgi membrane | phosphatidyl-L-serine (1-16:1, 2-18:1) => CO2 + phosphatidylethanolamine (1-16:1, 2-18:1) | cytoplasm | - | PSD2 [YGR170W] | -
r_2478: PS decarboxylase (1-18:0, 2-18:1), Golgi membrane | phosphatidyl-L-serine (1-18:0, 2-18:1) => CO2 + phosphatidylethanolamine (1-18:0, 2-18:1) | cytoplasm | - | PSD2 [YGR170W] | -
r_2479: PS decarboxylase (1-18:1, 2-18:1), Golgi membrane | phosphatidyl-L-serine (1-18:1, 2-18:1) => CO2 + phosphatidylethanolamine (1-18:1, 2-18:1) | cytoplasm | - | PSD2 [YGR170W] | -
r_2480: PS decarboxylase (1-16:0, 2-16:1), vacuolar membrane | phosphatidyl-L-serine (1-16:0, 2-16:1) => CO2 + phosphatidylethanolamine (1-16:0, 2-16:1) | cytoplasm | - | PSD2 [YGR170W] | -
r_2481: PS decarboxylase (1-16:1, 2-16:1), vacuolar membrane | phosphatidyl-L-serine (1-16:1, 2-16:1) => CO2 + phosphatidylethanolamine (1-16:1, 2-16:1) | cytoplasm | - | PSD2 [YGR170W] | -
r_2482: PS decarboxylase (1-18:0, 2-16:1), vacuolar membrane | phosphatidyl-L-serine (1-18:0, 2-16:1) => CO2 + phosphatidylethanolamine (1-18:0, 2-16:1) | cytoplasm | - | PSD2 [YGR170W] | -
r_2483: PS decarboxylase (1-18:1, 2-16:1), vacuolar membrane | phosphatidyl-L-serine (1-18:1, 2-16:1) => CO2 + phosphatidylethanolamine (1-18:1, 2-16:1) | cytoplasm | - | PSD2 [YGR170W] | -
r_2484: PS decarboxylase (1-16:0, 2-18:1), vacuolar membrane | phosphatidyl-L-serine (1-16:0, 2-18:1) => CO2 + phosphatidylethanolamine (1-16:0, 2-18:1) | cytoplasm | - | PSD2 [YGR170W] | -
r_2485: PS decarboxylase (1-16:1, 2-18:1), vacuolar membrane | phosphatidyl-L-serine (1-16:1, 2-18:1) => CO2 + phosphatidylethanolamine (1-16:1, 2-18:1) | cytoplasm | - | PSD2 [YGR170W] | -
r_2486: PS decarboxylase (1-18:0, 2-18:1), vacuolar membrane | phosphatidyl-L-serine (1-18:0, 2-18:1) => CO2 + phosphatidylethanolamine (1-18:0, 2-18:1) | cytoplasm | - | PSD2 [YGR170W] | -
r_2487: PS decarboxylase (1-18:1, 2-18:1), vacuolar membrane | phosphatidyl-L-serine (1-18:1, 2-18:1) => CO2 + phosphatidylethanolamine (1-18:1, 2-18:1) | cytoplasm | - | PSD2 [YGR170W] | -
r_2488: PE methyltransferase (1-16:0, 2-16:1), ER membrane | phosphatidylethanolamine (1-16:0, 2-16:1) + S-adenosyl-L-methionine => H+ + S-adenosyl-L-homocysteine + phosphatidyl-N-methylethanolamine (1-16:0, 2-16:1) | cytoplasm | - | CHO2 [YGR157W] or OPI3 [YJR073C] | -
r_2496: phosphatidyl-N-methylethanolamine methyltransferase (1-16:0, 2-16:1), ER membrane | S-adenosyl-L-methionine + phosphatidyl-N-methylethanolamine (1-16:0, 2-16:1) => H+ + S-adenosyl-L-homocysteine + phosphatidyl-N,N-dimethylethanolamine (1-16:0, 2-16:1) | cytoplasm | - | OPI3 [YJR073C] | -
r_2504: phosphatidyl-N,N-dimethylethanolamine methyltransferase (1-16:0, 2-16:1), ER membrane | S-adenosyl-L-methionine + phosphatidyl-N,N-dimethylethanolamine (1-16:0, 2-16:1) => H+ + S-adenosyl-L-homocysteine + phosphatidylcholine (1-16:0, 2-16:1) | cytoplasm | - | OPI3 [YJR073C] | -
r_3022: PC phospholipase B (1-16:0, 2-16:1), ER membrane | H2O + phosphatidylcholine (1-16:0, 2-16:1) => H+ + palmitoleate + 1-acylglycerophosphocholine (16:0) | cytoplasm | - | NTE1 [YML059C] | -
r_3030: LPC phospholipase B (16:0), ER membrane | H2O + 1-acylglycerophosphocholine (16:0) => H+ + palmitate + sn-glycero-3-phosphocholine | cytoplasm | - | NTE1 [YML059C] | -
r_2489: PE methyltransferase (1-16:1, 2-16:1), ER membrane | S-adenosyl-L-methionine + phosphatidylethanolamine (1-16:1, 2-16:1) => H+ + S-adenosyl-L-homocysteine + phosphatidyl-N-methylethanolamine (1-16:1, 2-16:1) | cytoplasm | - | CHO2 [YGR157W] or OPI3 [YJR073C] | -
r_2497: phosphatidyl-N-methylethanolamine methyltransferase (1-16:1, 2-16:1), ER membrane | S-adenosyl-L-methionine + phosphatidyl-N-methylethanolamine (1-16:1, 2-16:1) => H+ + S-adenosyl-L-homocysteine + phosphatidyl-N,N-dimethylethanolamine (1-16:1, 2-16:1) | cytoplasm | - | OPI3 [YJR073C] | -
r_2505: phosphatidyl-N,N-dimethylethanolamine methyltransferase (1-16:1, 2-16:1), ER membrane | S-adenosyl-L-methionine + phosphatidyl-N,N-dimethylethanolamine (1-16:1, 2-16:1) => H+ + S-adenosyl-L-homocysteine + phosphatidylcholine (1-16:1, 2-16:1) | cytoplasm | - | OPI3 [YJR073C] | -
r_3023: PC phospholipase B (1-16:1, 2-16:1), ER membrane | H2O + phosphatidylcholine (1-16:1, 2-16:1) => H+ + palmitoleate + 1-acylglycerophosphocholine (16:1) | cytoplasm | - | NTE1 [YML059C] | -
r_3031: LPC phospholipase B (16:1), ER membrane | H2O + 1-acylglycerophosphocholine (16:1) => H+ + palmitoleate + sn-glycero-3-phosphocholine | cytoplasm | - | NTE1 [YML059C] | -
r_2490: PE methyltransferase (1-18:0, 2-16:1), ER membrane | S-adenosyl-L-methionine + phosphatidylethanolamine (1-18:0, 2-16:1) => H+ + S-adenosyl-L-homocysteine + phosphatidyl-N-methylethanolamine (1-18:0, 2-16:1) | cytoplasm | - | CHO2 [YGR157W] or OPI3 [YJR073C] | -
r_2498: phosphatidyl-N-methylethanolamine methyltransferase (1-18:0, 2-16:1), ER membrane | S-adenosyl-L-methionine + phosphatidyl-N-methylethanolamine (1-18:0, 2-16:1) => H+ + S-adenosyl-L-homocysteine + phosphatidyl-N,N-dimethylethanolamine (1-18:0, 2-16:1) | cytoplasm | - | OPI3 [YJR073C] | -
r_2506: phosphatidyl-N,N-dimethylethanolamine methyltransferase (1-18:0, 2-16:1), ER membrane | S-adenosyl-L-methionine + phosphatidyl-N,N-dimethylethanolamine (1-18:0, 2-16:1) => H+ + S-adenosyl-L-homocysteine + phosphatidylcholine (1-18:0, 2-16:1) | cytoplasm | - | OPI3 [YJR073C] | -
r_3024: PC phospholipase B (1-18:0, 2-16:1), ER membrane | H2O + phosphatidylcholine (1-18:0, 2-16:1) => H+ + palmitoleate + 1-acylglycerophosphocholine (18:0) | cytoplasm | - | NTE1 [YML059C] | -
r_3032: LPC phospholipase B (18:0), ER membrane | H2O + 1-acylglycerophosphocholine (18:0) => H+ + stearate + sn-glycero-3-phosphocholine | cytoplasm | - | NTE1 [YML059C] | -
r_2491: PE methyltransferase (1-18:1, 2-16:1), ER membrane | S-adenosyl-L-methionine + phosphatidylethanolamine (1-18:1, 2-16:1) => H+ + S-adenosyl-L-homocysteine + phosphatidyl-N-methylethanolamine (1-18:1, 2-16:1) | cytoplasm | - | CHO2 [YGR157W] or OPI3 [YJR073C] | -
r_2493: PE methyltransferase (1-16:1, 2-18:1), ER membrane | S-adenosyl-L-methionine + phosphatidylethanolamine (1-16:1, 2-18:1) => H+ + S-adenosyl-L-homocysteine + phosphatidyl-N-methylethanolamine (1-16:1, 2-18:1) | cytoplasm | - | CHO2 [YGR157W] or OPI3 [YJR073C] | -
r_2494: PE methyltransferase (1-18:0, 2-18:1), ER membrane | S-adenosyl-L-methionine + phosphatidylethanolamine (1-18:0, 2-18:1) => H+ + S-adenosyl-L-homocysteine + phosphatidyl-N-methylethanolamine (1-18:0, 2-18:1) | cytoplasm | - | CHO2 [YGR157W] or OPI3 [YJR073C] | -
r_2495: PE methyltransferase (1-18:1, 2-18:1), ER membrane | S-adenosyl-L-methionine + phosphatidylethanolamine (1-18:1, 2-18:1) => H+ + S-adenosyl-L-homocysteine + phosphatidyl-N-methylethanolamine (1-18:1, 2-18:1) | cytoplasm | - | CHO2 [YGR157W] or OPI3 [YJR073C] | -
r_2524: ethanolaminephosphotransferase (1-16:0, 2-18:1), ER membrane | diglyceride (1-16:0, 2-18:1) + CDP-ethanolamine => H+ + CMP + phosphatidylethanolamine (1-16:0, 2-18:1) | cytoplasm | - | EPT1 [YHR123W] | -
r_2492: PE methyltransferase (1-16:0, 2-18:1), ER membrane | S-adenosyl-L-methionine + phosphatidylethanolamine (1-16:0, 2-18:1) => H+ + S-adenosyl-L-homocysteine + phosphatidyl-N-methylethanolamine (1-16:0, 2-18:1) | cytoplasm | - | CHO2 [YGR157W] or OPI3 [YJR073C] | -
r_2500: phosphatidyl-N-methylethanolamine methyltransferase (1-16:0, 2-18:1), ER membrane | S-adenosyl-L-methionine + phosphatidyl-N-methylethanolamine (1-16:0, 2-18:1) => H+ + S-adenosyl-L-homocysteine + phosphatidyl-N,N-dimethylethanolamine (1-16:0, 2-18:1) | cytoplasm | - | OPI3 [YJR073C] | -
r_2508: phosphatidyl-N,N-dimethylethanolamine methyltransferase (1-16:0, 2-18:1), ER membrane | S-adenosyl-L-methionine + phosphatidyl-N,N-dimethylethanolamine (1-16:0, 2-18:1) => H+ + S-adenosyl-L-homocysteine + phosphatidylcholine (1-16:0, 2-18:1) | cytoplasm | - | OPI3 [YJR073C] | -
r_3026: PC phospholipase B (1-16:0, 2-18:1), ER membrane | H2O + phosphatidylcholine (1-16:0, 2-18:1) => H+ + oleate + 1-acylglycerophosphocholine (16:0) | cytoplasm | - | NTE1 [YML059C] | -
r_2562: CL synthase (1-18:0, 2-16:1, 3-18:0, 4-16:1), mitochondrial membrane | CDP-diacylglycerol (1-18:0, 2-16:1) + phosphatidylglycerol (1-18:0, 2-16:1) => 2 H+ + CMP + cardiolipin (1-18:0, 2-16:1, 3-18:0, 4-16:1) | cytoplasm | - | CRD1 [YDL142C] | -
r_2592: CL (1-18:0, 2-16:1, 3-18:0, 4-16:1) phospholipase (1-position), mitochondrial membrane | H2O + cardiolipin (1-18:0, 2-16:1, 3-18:0, 4-16:1) => H+ + monolysocardiolipin (2-16:1, 3-18:0, 4-16:1) + stearate | cytoplasm | - | CLD1 [YGR110W] | -
r_2597: CL (1-16:0, 2-18:1, 3-16:1, 4-16:1) phospholipase (1-position), mitochondrial membrane | H2O + cardiolipin (1-16:0, 2-18:1, 3-16:1, 4-16:1) => H+ + palmitate + monolysocardiolipin (2-18:1, 3-16:1, 4-16:1) | cytoplasm | - | CLD1 [YGR110W] | -
r_2677: MLCL (2-18:1, 3-16:1, 4-16:1):PC (1-16:1, 2-16:1) acyltransferase, mitochondrial membrane | monolysocardiolipin (2-18:1, 3-16:1, 4-16:1) + phosphatidylcholine (1-16:1, 2-16:1) <=> cardiolipin (1-16:1, 2-18:1, 3-16:1, 4-16:1) + 1-acylglycerophosphocholine (16:1) | cytoplasm | - | TAZ1 [YPR140W] | -
r_2799: MLCL (1-16:1, 2-18:1, 4-16:1):PC (1-18:1, 2-16:1) acyltransferase, mitochondrial membrane | monolysocardiolipin (1-16:1, 2-18:1, 4-16:1) + phosphatidylcholine (1-18:1, 2-16:1) <=> cardiolipin (1-16:1, 2-18:1, 3-16:1, 4-16:1) + 1-acylglycerophosphocholine (18:1) | cytoplasm | - | TAZ1 [YPR140W] | -
r_2787: MLCL (1-16:0, 2-18:1, 4-16:1):PC (1-18:1, 2-18:1) acyltransferase, mitochondrial membrane | monolysocardiolipin (1-16:0, 2-18:1, 4-16:1) + phosphatidylcholine (1-18:1, 2-18:1) <=> cardiolipin (1-16:0, 2-18:1, 3-18:1, 4-16:1) + 1-acylglycerophosphocholine (18:1) | cytoplasm | - | TAZ1 [YPR140W] | -
r_2818: lysoPC acyltransferase (1-18:1, 2-16:1), mitochondrial membrane | 1-acylglycerophosphocholine (18:1) + palmitoleoyl-CoA(4-) => phosphatidylcholine (1-18:1, 2-16:1) + CoA | cytoplasm | - | - | -
r_2819: lysoPC acyltransferase (1-18:1, 2-18:1), mitochondrial membrane | 1-acylglycerophosphocholine (18:1) + oleoyl-CoA => phosphatidylcholine (1-18:1, 2-18:1) + CoA | cytoplasm | - | - | -
r_2665: MLCL (2-16:1, 3-16:1, 4-18:1):PC (1-16:1, 2-18:1) acyltransferase, mitochondrial membrane | monolysocardiolipin (2-16:1, 3-16:1, 4-18:1) + phosphatidylcholine (1-16:1, 2-18:1) <=> cardiolipin (1-18:1, 2-16:1, 3-16:1, 4-18:1) + 1-acylglycerophosphocholine (16:1) | cytoplasm | - | TAZ1 [YPR140W] | -
r_2773: MLCL (1-18:1, 2-16:1, 4-18:1):PC (1-16:1, 2-16:1) acyltransferase, mitochondrial membrane | monolysocardiolipin (1-18:1, 2-16:1, 4-18:1) + phosphatidylcholine (1-16:1, 2-16:1) <=> cardiolipin (1-18:1, 2-16:1, 3-16:1, 4-18:1) + 1-acylglycerophosphocholine (16:1) | cytoplasm | - | TAZ1 [YPR140W] | -
r_2741: MLCL (1-16:1, 2-16:1, 4-18:1):PC (1-16:1, 2-16:1) acyltransferase, mitochondrial membrane | monolysocardiolipin (1-16:1, 2-16:1, 4-18:1) + phosphatidylcholine (1-16:1, 2-16:1) <=> cardiolipin (1-16:1, 2-16:1, 3-16:1, 4-18:1) + 1-acylglycerophosphocholine (16:1) | cytoplasm | - | TAZ1 [YPR140W] | -
r_2801: MLCL (1-16:1, 2-18:1, 4-16:1):PC (1-16:1, 2-18:1) acyltransferase, mitochondrial membrane | monolysocardiolipin (1-16:1, 2-18:1, 4-16:1) + phosphatidylcholine (1-16:1, 2-18:1) <=> cardiolipin (1-16:1, 2-18:1, 3-18:1, 4-16:1) + 1-acylglycerophosphocholine (16:1) | cytoplasm | - | TAZ1 [YPR140W] | -
r_2814: lysoPC acyltransferase (1-16:1, 2-16:1), mitochondrial membrane | 1-acylglycerophosphocholine (16:1) + palmitoleoyl-CoA(4-) => phosphatidylcholine (1-16:1, 2-16:1) + CoA | cytoplasm | - | - | -
r_2815: lysoPC acyltransferase (1-16:1, 2-18:1), mitochondrial membrane | 1-acylglycerophosphocholine (16:1) + oleoyl-CoA => phosphatidylcholine (1-16:1, 2-18:1) + CoA | cytoplasm | - | - | -
r_2603: CL (1-16:0, 2-16:1, 3-18:0, 4-16:1) phospholipase (3-position), mitochondrial membrane | H2O + cardiolipin (1-16:0, 2-16:1, 3-18:0, 4-16:1) => H+ + stearate + monolysocardiolipin (1-16:0, 2-16:1, 4-16:1) | cytoplasm | - | CLD1 [YGR110W] | -
r_2613: CL (1-18:1, 2-16:1, 3-16:0, 4-18:1) phospholipase (3-position), mitochondrial membrane | H2O + cardiolipin (1-18:1, 2-16:1, 3-16:0, 4-18:1) => H+ + palmitate + monolysocardiolipin (1-18:1, 2-16:1, 4-18:1) | cytoplasm | - | CLD1 [YGR110W] | -
r_2614: CL (1-16:0, 2-18:1, 3-16:0, 4-16:1) phospholipase (3-position), mitochondrial membrane | H2O + cardiolipin (1-16:0, 2-18:1, 3-16:0, 4-16:1) => H+ + palmitate + monolysocardiolipin (1-16:0, 2-18:1, 4-16:1) | cytoplasm | - | CLD1 [YGR110W] | -
r_2816: lysoPC acyltransferase (1-18:0, 2-16:1), mitochondrial membrane | 1-acylglycerophosphocholine (18:0) + palmitoleoyl-CoA(4-) => phosphatidylcholine (1-18:0, 2-16:1) + CoA | cytoplasm | - | - | -
r_2817: lysoPC acyltransferase (1-18:0, 2-18:1), mitochondrial membrane | 1-acylglycerophosphocholine (18:0) + oleoyl-CoA => phosphatidylcholine (1-18:0, 2-18:1) + CoA | cytoplasm | - | - | -
r_3025: PC phospholipase B (1-18:1, 2-16:1), ER membrane | H2O + phosphatidylcholine (1-18:1, 2-16:1) => H+ + palmitoleate + 1-acylglycerophosphocholine (18:1) | cytoplasm | - | NTE1 [YML059C] | -
r_3033: LPC phospholipase B (18:1), ER membrane | H2O + 1-acylglycerophosphocholine (18:1) => H+ + oleate + sn-glycero-3-phosphocholine | cytoplasm | - | NTE1 [YML059C] | -
r_3027: PC phospholipase B (1-16:1, 2-18:1), ER membrane | H2O + phosphatidylcholine (1-16:1, 2-18:1) => H+ + oleate + 1-acylglycerophosphocholine (16:1) | cytoplasm | - | NTE1 [YML059C] | -
r_3028: PC phospholipase B (1-18:0, 2-18:1), ER membrane | H2O + phosphatidylcholine (1-18:0, 2-18:1) => H+ + oleate + 1-acylglycerophosphocholine (18:0) | cytoplasm | - | NTE1 [YML059C] | -
r_3029: PC phospholipase B (1-18:1, 2-18:1), ER membrane | H2O + phosphatidylcholine (1-18:1, 2-18:1) => H+ + oleate + 1-acylglycerophosphocholine (18:1) | cytoplasm | - | NTE1 [YML059C] | -
r_3041: PC phospholipase B (1-18:1, 2-18:1), cell envelope | H2O + phosphatidylcholine (1-18:1, 2-18:1) => H+ + 1-acylglycerophosphocholine (18:1) + oleate | cytoplasm | - | PLB1 [YMR008C] | -
r_3071: PI phospholipase B (1-16:1, 2-16:1), cell envelope | 1-phosphatidyl-1D-myo-inositol (1-16:1, 2-16:1) + H2O => H+ + palmitoleate + 1-acylglycerophosphoinositol (16:1) | cytoplasm | - | PLB3 [YOL011W] | -
r_3079: LPI phospholipase B (16:1), cell envelope | H2O + 1-acylglycerophosphoinositol (16:1) => 2 H+ + palmitoleate + 1-(sn-glycero-3-phospho)-1D-myo-inositol | cytoplasm | - | PLB3 [YOL011W] | -
r_3072: PI phospholipase B (1-18:0, 2-16:1), cell envelope | 1-phosphatidyl-1D-myo-inositol (1-18:0, 2-16:1) + H2O => H+ + palmitoleate + 1-acylglycerophosphoinositol (18:0) | cytoplasm | - | PLB3 [YOL011W] | -
r_3075: PI phospholipase B (1-16:1, 2-18:1), cell envelope | 1-phosphatidyl-1D-myo-inositol (1-16:1, 2-18:1) + H2O => H+ + oleate + 1-acylglycerophosphoinositol (16:1) | cytoplasm | - | PLB3 [YOL011W] | -
r_3081: LPI phospholipase B (18:1), cell envelope | H2O + 1-acylglycerophosphoinositol (18:1) => 2 H+ + oleate + 1-(sn-glycero-3-phospho)-1D-myo-inositol | cytoplasm | - | PLB3 [YOL011W] | -
r_3098: PG phospholipase C (1-16:0, 2-16:1), mitochondrial membrane | H2O + phosphatidylglycerol (1-16:0, 2-16:1) => 2 H+ + glycerol 3-phosphate + diglyceride (1-16:0, 2-16:1) | cytoplasm | - | PGC1 [YPL206C] | -
r_2540: phosphatidylglycerolphosphate synthase (1-16:0, 2-18:1), mitochondrial membrane | CDP-diacylglycerol (1-16:0, 2-18:1) + glycerol 3-phosphate => CMP + 3-(3-sn-phosphatidyl)-sn-glycerol 1-phosphate (1-16:0, 2-18:1) | cytoplasm | - | PGS1 [YCL004W] | -
r_2546: PGP phosphatase (1-16:0, 2-18:1), mitochondrial membrane | 3-(3-sn-phosphatidyl)-sn-glycerol 1-phosphate (1-16:0, 2-18:1) + H2O => 2 H+ + phosphate + phosphatidylglycerol (1-16:0, 2-18:1) | cytoplasm | - | GEP4 [YHR100C] | -
r_2576: CL synthase (1-16:0, 2-18:1, 3-16:0, 4-18:1), mitochondrial membrane | CDP-diacylglycerol (1-16:0, 2-18:1) + phosphatidylglycerol (1-16:0, 2-18:1) => 2 H+ + CMP + cardiolipin (1-16:0, 2-18:1, 3-16:0, 4-18:1) | cytoplasm | - | CRD1 [YDL142C] | -
r_2600: CL (1-16:0, 2-18:1, 3-16:0, 4-18:1) phospholipase (1-position), mitochondrial membrane | H2O + cardiolipin (1-16:0, 2-18:1, 3-16:0, 4-18:1) => H+ + palmitate + monolysocardiolipin (2-18:1, 3-16:0, 4-18:1) | cytoplasm | - | CLD1 [YGR110W] | -
r_3109: PC phospholipase D (1-16:1, 2-18:1), cell envelope | H+ + H2O + phosphatidylcholine (1-16:1, 2-18:1) => choline + phosphatidate (1-16:1, 2-18:1) | cytoplasm | - | SPO14 [YKR031C] | -
r_2607: CL (1-16:1, 2-16:1, 3-16:0, 4-18:1) phospholipase (3-position), mitochondrial membrane | H2O + cardiolipin (1-16:1, 2-16:1, 3-16:0, 4-18:1) => H+ + palmitate + monolysocardiolipin (1-16:1, 2-16:1, 4-18:1) | cytoplasm | - | CLD1 [YGR110W] | -
r_2652: MLCL (2-16:1, 3-16:0, 4-18:1):PC (1-16:0, 2-16:1) acyltransferase, mitochondrial membrane | monolysocardiolipin (2-16:1, 3-16:0, 4-18:1) + phosphatidylcholine (1-16:0, 2-16:1) <=> cardiolipin (1-16:1, 2-16:1, 3-16:0, 4-18:1) + 1-acylglycerophosphocholine (16:0) | cytoplasm | - | TAZ1 [YPR140W] | -
r_2812: lysoPC acyltransferase (1-16:0, 2-16:1), mitochondrial membrane | 1-acylglycerophosphocholine (16:0) + palmitoleoyl-CoA(4-) => phosphatidylcholine (1-16:0, 2-16:1) + CoA | cytoplasm | - | - | -
r_2813: lysoPC acyltransferase (1-16:0, 2-18:1), mitochondrial membrane | 1-acylglycerophosphocholine (16:0) + oleoyl-CoA => phosphatidylcholine (1-16:0, 2-18:1) + CoA | cytoplasm | - | - | -

Genes: PCT1, GPD1, GPD2, AYR1, CDS1, CHO1, PSD2, CHO2, OPI3, EPT1, PGS1, GEP4, CRD1, CLD1, TAZ1, NTE1, PLB1, PLB3, PGC1, SPO14